# Nitrogen cycle - Eikenella corrodens
KEGG pathway ecor01310
Organism: Eikenella corrodens (Prokaryotes > Bacteria > Betaproteobacteria > Eikenella)
Derived from the reference map by orthology, which does not show that the pathway is active here.
Class: Pathway map

[Dissimilatory nitrate reduction, nitrate => ammonia (module M00530, partly present)]
(1) Nitrate => Nitrite. Nitrite + Acceptor + H2O <=> Nitrate + Reduced acceptor (R00798, EC 1.7.99.-). Catalysed by nitrate reductase / nitrite oxidoreductase, alpha subunit: narG (SAMEA4412678_1289); nitrate reductase / nitrite oxidoreductase, beta subunit: narY (SAMEA4412678_1291); nitrate reductase gamma subunit: narV (SAMEA4412678_1293). Alternatively: Nitrate + Hydroquinone <=> Nitrite + Quinone + H2O (R09497, EC 1.7.5.1). Catalysed by nitrate reductase / nitrite oxidoreductase, alpha subunit: narG; nitrate reductase / nitrite oxidoreductase, beta subunit: narY; nitrate reductase gamma subunit: narV.
(2) Nitrite => Ammonia. Reaction R00787 or R05712. No gene is listed for this step.

[Further reactions]
  Nitric oxide => Nitrous oxide. 2 Nitric oxide + 2 Ferrocytochrome c + 2 H+ <=> Nitrous oxide + 2 Ferricytochrome c + H2O (R00294, EC 1.7.2.5). Catalysed by nitric oxide reductase subunit B: norB (SAMEA4412678_0011).
